One subsystem of AGORA2 Clostridium jeddahtimonense CL 2, a genome-scale metabolic model of Clostridium jeddahtimonense CL 2, version 2.01: 18 reactions and 7 genes.

1. Hydrolysis of L-alanyl-L-aspartate, EC 3.4.11.23
   L-alanyl-L-aspartate + H2O ⇌ L-alanine + L-aspartate  (cytosol)
   Genes: (Clostridium_jeddahtimonense_CL_2.RAST.CDS.344 or Clostridium_jeddahtimonense_CL_2.RAST.CDS.1094) or Clostridium_jeddahtimonense_CL_2.RAST.CDS.2477 or (Clostridium_jeddahtimonense_CL_2.RAST.CDS.3626 or Clostridium_jeddahtimonense_CL_2.RAST.CDS.220) or Clostridium_jeddahtimonense_CL_2.RAST.CDS.611 or Clostridium_jeddahtimonense_CL_2.RAST.CDS.367

2. Hydrolysis of L-alanyl-L-glutamine, EC 3.4.11.23
   L-alanyl-L-glutamine + H2O ⇌ L-alanine + L-glutamine  (cytosol)
   Genes: (Clostridium_jeddahtimonense_CL_2.RAST.CDS.1094 or Clostridium_jeddahtimonense_CL_2.RAST.CDS.344) or Clostridium_jeddahtimonense_CL_2.RAST.CDS.2477 or (Clostridium_jeddahtimonense_CL_2.RAST.CDS.220 or Clostridium_jeddahtimonense_CL_2.RAST.CDS.3626) or Clostridium_jeddahtimonense_CL_2.RAST.CDS.611 or Clostridium_jeddahtimonense_CL_2.RAST.CDS.367

3. Hydrolysis of L-alanyl-L-glutamate, EC 3.4.11.23
   L-alanyl-L-glutamate + H2O ⇌ L-alanine + L-glutamate  (cytosol)
   Genes: (Clostridium_jeddahtimonense_CL_2.RAST.CDS.344 or Clostridium_jeddahtimonense_CL_2.RAST.CDS.1094) or Clostridium_jeddahtimonense_CL_2.RAST.CDS.2477 or (Clostridium_jeddahtimonense_CL_2.RAST.CDS.220 or Clostridium_jeddahtimonense_CL_2.RAST.CDS.3626) or Clostridium_jeddahtimonense_CL_2.RAST.CDS.611 or Clostridium_jeddahtimonense_CL_2.RAST.CDS.367

4. Hydrolysis of L-alanylglycine, EC 3.4.11.23
   L-alanylglycine + H2O ⇌ L-alanine + Glycine  (cytosol)
   Genes: (Clostridium_jeddahtimonense_CL_2.RAST.CDS.344 or Clostridium_jeddahtimonense_CL_2.RAST.CDS.1094) or Clostridium_jeddahtimonense_CL_2.RAST.CDS.2477 or (Clostridium_jeddahtimonense_CL_2.RAST.CDS.220 or Clostridium_jeddahtimonense_CL_2.RAST.CDS.3626) or Clostridium_jeddahtimonense_CL_2.RAST.CDS.611 or Clostridium_jeddahtimonense_CL_2.RAST.CDS.367

5. Hydrolysis of L-alanyl-L-histidine, EC 3.4.11.23
   L-alanyl-L-histidine + H2O ⇌ L-alanine + L-histidine  (cytosol)
   Genes: (Clostridium_jeddahtimonense_CL_2.RAST.CDS.1094 or Clostridium_jeddahtimonense_CL_2.RAST.CDS.344) or Clostridium_jeddahtimonense_CL_2.RAST.CDS.2477 or (Clostridium_jeddahtimonense_CL_2.RAST.CDS.3626 or Clostridium_jeddahtimonense_CL_2.RAST.CDS.220) or Clostridium_jeddahtimonense_CL_2.RAST.CDS.611 or Clostridium_jeddahtimonense_CL_2.RAST.CDS.367

6. Hydrolysis of L-alanyl-L-leucine, EC 3.4.11.23
   L-alanyl-L-leucine + H2O ⇌ L-alanine + L-leucine  (cytosol)
   Genes: (Clostridium_jeddahtimonense_CL_2.RAST.CDS.344 or Clostridium_jeddahtimonense_CL_2.RAST.CDS.1094) or Clostridium_jeddahtimonense_CL_2.RAST.CDS.2477 or (Clostridium_jeddahtimonense_CL_2.RAST.CDS.3626 or Clostridium_jeddahtimonense_CL_2.RAST.CDS.220) or Clostridium_jeddahtimonense_CL_2.RAST.CDS.611 or Clostridium_jeddahtimonense_CL_2.RAST.CDS.367

7. Hydrolysis of L-alanyl-L-threonine, EC 3.4.11.23
   L-alanyl-L-threonine + H2O ⇌ L-alanine + L-threonine  (cytosol)
   Genes: (Clostridium_jeddahtimonense_CL_2.RAST.CDS.1094 or Clostridium_jeddahtimonense_CL_2.RAST.CDS.344) or Clostridium_jeddahtimonense_CL_2.RAST.CDS.2477 or (Clostridium_jeddahtimonense_CL_2.RAST.CDS.3626 or Clostridium_jeddahtimonense_CL_2.RAST.CDS.220) or Clostridium_jeddahtimonense_CL_2.RAST.CDS.611 or Clostridium_jeddahtimonense_CL_2.RAST.CDS.367

8. Hydrolysis of L-methionyl-L-alanine, EC 3.4.11.23
   H2O + L-methionyl-L-alanine ⇌ L-alanine + L-methionine  (cytosol)
   Genes: (Clostridium_jeddahtimonense_CL_2.RAST.CDS.1094 or Clostridium_jeddahtimonense_CL_2.RAST.CDS.344) or Clostridium_jeddahtimonense_CL_2.RAST.CDS.2477 or (Clostridium_jeddahtimonense_CL_2.RAST.CDS.3626 or Clostridium_jeddahtimonense_CL_2.RAST.CDS.220) or Clostridium_jeddahtimonense_CL_2.RAST.CDS.611 or Clostridium_jeddahtimonense_CL_2.RAST.CDS.367

9. Hydrolysis of Glycyl-L-methionine, EC 3.4.11.23
   Glycyl-L-methionine + H2O ⇌ Glycine + L-methionine  (cytosol)
   Genes: (Clostridium_jeddahtimonense_CL_2.RAST.CDS.1094 or Clostridium_jeddahtimonense_CL_2.RAST.CDS.344) or Clostridium_jeddahtimonense_CL_2.RAST.CDS.2477 or (Clostridium_jeddahtimonense_CL_2.RAST.CDS.3626 or Clostridium_jeddahtimonense_CL_2.RAST.CDS.220) or Clostridium_jeddahtimonense_CL_2.RAST.CDS.611 or Clostridium_jeddahtimonense_CL_2.RAST.CDS.367

10. Hydrolysis of Glycyl-L-asparagine, EC 3.4.11.23
   Glycyl-L-asparagine + H2O ⇌ L-asparagine + Glycine  (cytosol)
   Genes: (Clostridium_jeddahtimonense_CL_2.RAST.CDS.344 or Clostridium_jeddahtimonense_CL_2.RAST.CDS.1094) or Clostridium_jeddahtimonense_CL_2.RAST.CDS.2477 or (Clostridium_jeddahtimonense_CL_2.RAST.CDS.3626 or Clostridium_jeddahtimonense_CL_2.RAST.CDS.220) or Clostridium_jeddahtimonense_CL_2.RAST.CDS.611 or Clostridium_jeddahtimonense_CL_2.RAST.CDS.367

11. Hydrolysis of Glycyl-L-aspartate, EC 3.4.11.23
   Glycyl-L-aspartate + H2O ⇌ L-aspartate + Glycine  (cytosol)
   Genes: (Clostridium_jeddahtimonense_CL_2.RAST.CDS.1094 or Clostridium_jeddahtimonense_CL_2.RAST.CDS.344) or Clostridium_jeddahtimonense_CL_2.RAST.CDS.2477 or (Clostridium_jeddahtimonense_CL_2.RAST.CDS.220 or Clostridium_jeddahtimonense_CL_2.RAST.CDS.3626) or Clostridium_jeddahtimonense_CL_2.RAST.CDS.611 or Clostridium_jeddahtimonense_CL_2.RAST.CDS.367

12. Hydrolysis of Glycyl-L-glutamine, EC 3.4.11.23
   Glycyl-L-glutamine + H2O ⇌ L-glutamine + Glycine  (cytosol)
   Genes: (Clostridium_jeddahtimonense_CL_2.RAST.CDS.344 or Clostridium_jeddahtimonense_CL_2.RAST.CDS.1094) or Clostridium_jeddahtimonense_CL_2.RAST.CDS.2477 or (Clostridium_jeddahtimonense_CL_2.RAST.CDS.220 or Clostridium_jeddahtimonense_CL_2.RAST.CDS.3626) or Clostridium_jeddahtimonense_CL_2.RAST.CDS.611 or Clostridium_jeddahtimonense_CL_2.RAST.CDS.367

13. Hydrolysis of Glycyl-L-glutamate, EC 3.4.11.23
   Glycyl-L-glutamate + H2O ⇌ L-glutamate + Glycine  (cytosol)
   Genes: (Clostridium_jeddahtimonense_CL_2.RAST.CDS.344 or Clostridium_jeddahtimonense_CL_2.RAST.CDS.1094) or Clostridium_jeddahtimonense_CL_2.RAST.CDS.2477 or (Clostridium_jeddahtimonense_CL_2.RAST.CDS.3626 or Clostridium_jeddahtimonense_CL_2.RAST.CDS.220) or Clostridium_jeddahtimonense_CL_2.RAST.CDS.611 or Clostridium_jeddahtimonense_CL_2.RAST.CDS.367

14. Hydrolysis of Glycylleucine, EC 3.4.11.2
   Glycylleucine + H2O ⇌ Glycine + L-leucine  (cytosol)
   Genes: (Clostridium_jeddahtimonense_CL_2.RAST.CDS.1094 or Clostridium_jeddahtimonense_CL_2.RAST.CDS.344) or Clostridium_jeddahtimonense_CL_2.RAST.CDS.2477 or (Clostridium_jeddahtimonense_CL_2.RAST.CDS.220 or Clostridium_jeddahtimonense_CL_2.RAST.CDS.3626) or Clostridium_jeddahtimonense_CL_2.RAST.CDS.611 or Clostridium_jeddahtimonense_CL_2.RAST.CDS.367

15. Hydrolysis of Glycylphenylalanine, EC 3.4.11.2
   Glycylphenylalanine + H2O ⇌ Glycine + L-phenylalanine  (cytosol)
   Genes: (Clostridium_jeddahtimonense_CL_2.RAST.CDS.1094 or Clostridium_jeddahtimonense_CL_2.RAST.CDS.344) or Clostridium_jeddahtimonense_CL_2.RAST.CDS.2477 or (Clostridium_jeddahtimonense_CL_2.RAST.CDS.3626 or Clostridium_jeddahtimonense_CL_2.RAST.CDS.220) or Clostridium_jeddahtimonense_CL_2.RAST.CDS.611 or Clostridium_jeddahtimonense_CL_2.RAST.CDS.367

16. Hydrolysis of Prolylglycine, EC 3.4.13.18
   Glycylproline + H2O ⇌ Glycine + L-proline  (cytosol)
   Genes: (Clostridium_jeddahtimonense_CL_2.RAST.CDS.344 or Clostridium_jeddahtimonense_CL_2.RAST.CDS.1094) or Clostridium_jeddahtimonense_CL_2.RAST.CDS.2477 or (Clostridium_jeddahtimonense_CL_2.RAST.CDS.3626 or Clostridium_jeddahtimonense_CL_2.RAST.CDS.220) or Clostridium_jeddahtimonense_CL_2.RAST.CDS.611 or Clostridium_jeddahtimonense_CL_2.RAST.CDS.367

17. Hydrolysis of Glycyl-L-tyrosine, EC 3.4.11.23
   Glycyl-L-tyrosine + H2O ⇌ Glycine + L-tyrosine  (cytosol)
   Genes: (Clostridium_jeddahtimonense_CL_2.RAST.CDS.1094 or Clostridium_jeddahtimonense_CL_2.RAST.CDS.344) or Clostridium_jeddahtimonense_CL_2.RAST.CDS.2477 or (Clostridium_jeddahtimonense_CL_2.RAST.CDS.3626 or Clostridium_jeddahtimonense_CL_2.RAST.CDS.220) or Clostridium_jeddahtimonense_CL_2.RAST.CDS.611 or Clostridium_jeddahtimonense_CL_2.RAST.CDS.367

18. Gly-Cys aminopeptidase
   Gly-Cys + H2O → L-cysteine + Glycine  (cytosol)
   Genes: (Clostridium_jeddahtimonense_CL_2.RAST.CDS.1094 or Clostridium_jeddahtimonense_CL_2.RAST.CDS.344) or Clostridium_jeddahtimonense_CL_2.RAST.CDS.2477 or (Clostridium_jeddahtimonense_CL_2.RAST.CDS.3626 or Clostridium_jeddahtimonense_CL_2.RAST.CDS.220) or Clostridium_jeddahtimonense_CL_2.RAST.CDS.611 or Clostridium_jeddahtimonense_CL_2.RAST.CDS.367

Subsystem: Peptide metabolism